CoA synthesis in Salmonella enterica subsp enterica serovar Enteritidis str CDC 2010K 1575
Subsystem of AGORA2 Salmonella enterica subsp enterica serovar Enteritidis str CDC 2010K 1575, a genome-scale metabolic model of Salmonella enterica subsp enterica serovar Enteritidis str CDC 2010K 1575, version 2.01. It holds 12 reactions and 11 genes.

1. 3-methyl-2-oxobutanoate hydroxymethyltransferase, EC 2.1.2.11
   3-methyl-2-oxobutanoate + H2O + 5,10-Methylenetetrahydrofolate -> 2-Dehydropantoate + 5,6,7,8-Tetrahydrofolate  (cytosol)
   Genes: 886725.3.1018.peg

2. 2-dehydropantoate 2-reductase, EC 1.1.1.169
   2-Dehydropantoate + H+ + NADPH -> NADP+ + (R)-Pantoate  (cytosol)
   Genes: 886725.3.1402.peg or 886725.3.1602.peg

3. pantothenate synthase, EC 6.3.2.1
   beta-alanine + ATP + (R)-Pantoate -> AMP + H+ + (R)-Pantothenate + Diphosphate  (cytosol)
   Genes: 886725.3.1019.peg

4. Pantothenate Kinase, EC 2.7.1.33
   ATP + (R)-Pantothenate -> D-4-Phosphopantothenate + ADP + H+  (cytosol)
   Genes: 886725.3.4713_7.peg

5. Phosphopantothenate-Cysteine Ligase, EC 6.3.2.-, 6.3.2.5
   D-4-Phosphopantothenate + ATP + L-cysteine -> N-((R)-4-Phosphopantothenoyl)-L-cysteine + AMP + H+ + Diphosphate  (cytosol)
   Genes: SEEE1575_RS36965

6. Phosphopantothenoylcysteine Decarboxylase, EC 4.1.1.36
   N-((R)-4-Phosphopantothenoyl)-L-cysteine + H+ -> CO2 + Pantetheine 4-phosphate  (cytosol)
   Genes: 886725.3.2783.peg

7. Phosphopantetheine Adenylyltransferase (Ec 2.7.7.3)
   ATP + H+ + Pantetheine 4-phosphate -> Dephospho-CoA + Diphosphate  (cytosol)
   Genes: 886725.3.2788_15.peg

8. Dephospho Coenzyme A Kinase, EC 2.7.1.24
   ATP + Dephospho-CoA -> ADP + CoA + H+  (cytosol)
   Genes: 886725.3.1067_12.peg

9. ATP:Pantothenate 4-Phosphotransferase, EC 2.7.1.33
   ATP + pantetheine <-> ADP + H+ + Pantetheine 4-phosphate  (cytosol)
   Genes: 886725.3.4713_7.peg

10. (R)-4-Phosphopantothenate:L-Cysteine Ligase Ec:6.3.2.5
   D-4-Phosphopantothenate + CTP + L-cysteine -> N-((R)-4-Phosphopantothenoyl)-L-cysteine + CMP + H+ + Diphosphate  (cytosol)
   Genes: 886725.3.2783.peg

11. acyl-carrier protein synthase, EC 2.7.8.7
   apoprotein + CoA -> acyl carrier protein + H+ + adenosine 3,5-bismonophosphate(4-)  (cytosol)
   Genes: SEEE1575_RS31520

12. [acyl-carrier-protein] phosphodiesterase, EC 3.1.4.14
   acyl carrier protein + H2O -> apoprotein + H+ + Pantetheine 4-phosphate  (cytosol)
   Genes: SEEE1575_RS30740

Genes: SEEE1575_RS31520, SEEE1575_RS30740, 886725.3.1067_12.peg, 886725.3.1402.peg, 886725.3.1602.peg, 886725.3.1018.peg, 886725.3.1019.peg, 886725.3.4713_7.peg, 886725.3.2783.peg, SEEE1575_RS36965, 886725.3.2788_15.peg